A KEGG organism pathway
Organism: Synechococcus sp. CC9902 (Prokaryotes > Bacteria > Cyanobacteriota > Synechococcus)
Genes are placed on KEGG's reference pathway by orthology. The organism may not use every step.

## Reaction sequence 1
1. L-Aspartate => 4-Phospho-L-aspartate. ATP + L-Aspartate <=> ADP + 4-Phospho-L-aspartate (R00480, EC 2.7.2.4). Catalysed by aspartate kinase: Syncc9902_0068.
2. 4-Phospho-L-aspartate => L-Aspartate 4-semialdehyde. L-Aspartate 4-semialdehyde + Orthophosphate + NADP+ <=> 4-Phospho-L-aspartate + NADPH + H+ (R02291, EC 1.2.1.11). Catalysed by aspartate-semialdehyde dehydrogenase: Syncc9902_0064.
3. L-Aspartate 4-semialdehyde => (2S,4S)-4-Hydroxy-2,3,4,5-tetrahydrodipicolinate. L-Aspartate 4-semialdehyde + Pyruvate <=> (2S,4S)-4-Hydroxy-2,3,4,5-tetrahydrodipicolinate + H2O (R10147, EC 4.3.3.7). Catalysed by 4-hydroxy-tetrahydrodipicolinate synthase: Syncc9902_0065.
4. (2S,4S)-4-Hydroxy-2,3,4,5-tetrahydrodipicolinate => 2,3,4,5-Tetrahydrodipicolinate. 2,3,4,5-Tetrahydrodipicolinate + NAD+ + H2O <=> (2S,4S)-4-Hydroxy-2,3,4,5-tetrahydrodipicolinate + NADH + H+ (R04198, EC 1.17.1.8). Catalysed by 4-hydroxy-tetrahydrodipicolinate reductase: Syncc9902_0826. Alternatively: 2,3,4,5-Tetrahydrodipicolinate + NADP+ + H2O <=> (2S,4S)-4-Hydroxy-2,3,4,5-tetrahydrodipicolinate + NADPH + H+ (R04199, EC 1.17.1.8). Catalysed by 4-hydroxy-tetrahydrodipicolinate reductase: Syncc9902_0826.
5. 2,3,4,5-Tetrahydrodipicolinate <=> LL-2,6-Diaminoheptanedioate. LL-2,6-Diaminoheptanedioate + 2-Oxoglutarate <=> 2,3,4,5-Tetrahydrodipicolinate + L-Glutamate + H2O (R07613, EC 2.6.1.83). Catalysed by LL-diaminopimelate aminotransferase: Syncc9902_2031.
6. LL-2,6-Diaminoheptanedioate <=> meso-2,6-Diaminoheptanedioate (R02735, EC 5.1.1.7). Catalysed by diaminopimelate epimerase: Syncc9902_1107.
7. meso-2,6-Diaminoheptanedioate => L-Lysine. meso-2,6-Diaminoheptanedioate <=> L-Lysine + CO2 (R00451, EC 4.1.1.20). Catalysed by diaminopimelate decarboxylase: Syncc9902_1391.

## Further reactions
- N-Succinyl-2-L-amino-6-oxoheptanedioate <=> N-Succinyl-LL-2,6-diaminoheptanedioate. N-Succinyl-LL-2,6-diaminoheptanedioate + 2-Oxoglutarate <=> N-Succinyl-2-L-amino-6-oxoheptanedioate + L-Glutamate (R04475, EC 2.6.1.17). Catalysed by acetylornithine/N-succinyldiaminopimelate aminotransferase: Syncc9902_1534.
- meso-2,6-Diaminoheptanedioate => UDP-N-acetylmuramoyl-L-alanyl-gamma-D-glutamyl-meso-2,6-diaminopimelate. ATP + UDP-N-acetylmuramoyl-L-alanyl-D-glutamate + meso-2,6-Diaminoheptanedioate <=> ADP + Orthophosphate + UDP-N-acetylmuramoyl-L-alanyl-gamma-D-glutamyl-meso-2,6-diaminopimelate (R02788, EC 6.3.2.13). Catalysed by UDP-N-acetylmuramoyl-L-alanyl-D-glutamate--2,6-diaminopimelate ligase: Syncc9902_1587.
- UDP-N-acetylmuramoyl-L-alanyl-gamma-D-glutamyl-meso-2,6-diaminopimelate => UDP-N-acetylmuramoyl-L-alanyl-D-glutamyl-6-carboxy-L-lysyl-D-alanyl-D-alanine. ATP + UDP-N-acetylmuramoyl-L-alanyl-gamma-D-glutamyl-meso-2,6-diaminopimelate + D-Alanyl-D-alanine <=> ADP + Orthophosphate + UDP-N-acetylmuramoyl-L-alanyl-D-glutamyl-6-carboxy-L-lysyl-D-alanyl-D-alanine (R04617, EC 6.3.2.10). Catalysed by UDP-N-acetylmuramoyl-tripeptide--D-alanyl-D-alanine ligase: Syncc9902_1329.
- L-Homoserine <=> L-Aspartate 4-semialdehyde. L-Homoserine + NAD+ <=> L-Aspartate 4-semialdehyde + NADH + H+ (R01773, EC 1.1.1.3). Catalysed by homoserine dehydrogenase: Syncc9902_0704.
- L-Homoserine <=> L-Aspartate 4-semialdehyde. L-Homoserine + NADP+ <=> L-Aspartate 4-semialdehyde + NADPH + H+ (R01775, EC 1.1.1.3). Catalysed by homoserine dehydrogenase: Syncc9902_0704.

Name of this pathway: Lysine biosynthesis - Synechococcus sp. CC9902
KEGG pathway sye00300
Class: Metabolism > Amino acid metabolism

## Modules complete in this genome
- Lysine biosynthesis, DAP aminotransferase pathway, aspartate => lysine (M00527)
